fatty acid beta-oxidation II (peroxisome) in Prevotella melaninogenica ATCC 25845
Subsystem of 553174.6 (emmamglass/ProbioticsAndWomensHealth), a genome-scale metabolic model of Prevotella melaninogenica ATCC 25845. It holds 3 reactions and 2 genes.
The model file names no subsystems; reactions are grouped by the subsystem or pathway that their identifiers have in BiGG, VMH, KEGG or MetaCyc, so a group may be only a fragment of its pathway.
The model names genes by KEGG entries, such as ctc:CTC_01387. These are probably homologs, not this organism's own genes.

1. Acyl-Coa Oxidase, EC 1.3.3.6
   Hexanoyl-CoA + O2 → (2E)-Hexenoyl-CoA + H2O2  (cytosol)
   Genes: ctc:CTC_01387 or lkm:EFP84_03675

2. Acyl-Coa Oxidase, EC 1.3.3.6
   Myristoyl-CoA + O2 → (2E)-Tetradecenoyl-CoA + H2O2  (cytosol)
   Genes: lkm:EFP84_03675

3. Acyl-Coa Oxidase, EC 1.3.3.6
   O2 + Palmitoyl-CoA → (2E)-Hexadecenoyl-CoA + H2O2  (cytosol)
   Genes: lkm:EFP84_03675

Genes: ctc:CTC_01387, lkm:EFP84_03675